One subsystem of SRR9206348.asm1 (Gibbons-Lab/2021_microbiome_course_data), a genome-scale metabolic model of an organism or community that the file does not name: 18 reactions and 16 genes.
The model file names no subsystems; reactions are grouped by the subsystem or pathway that their identifiers have in BiGG, VMH, KEGG or MetaCyc, so a group may be only a fragment of its pathway.

1. 3-deoxy-D-arabino-heptulosonate 7-phosphate synthetase, EC 2.5.1.54
   D-Erythrose 4-phosphate + H2O + Phosphoenolpyruvate → 2-Dehydro-3-deoxy-D-arabino-heptonate 7-phosphate + Phosphate  (cytosol)
   Genes: k141_41_374

2. 3-dehydroquinate synthase, EC 4.2.3.4
   2-Dehydro-3-deoxy-D-arabino-heptonate 7-phosphate → 3-Dehydroquinate + Phosphate  (cytosol)
   Genes: k141_69_44

3. 3-dehydroquinate dehydratase, irreversible, EC 4.2.1.10
   3-Dehydroquinate → 3-Dehydroshikimate + H2O  (cytosol)
   Genes: k141_16_56 or k141_41_295 or k141_69_44

4. Shikimate dehydrogenase, EC 1.1.1.25, 1.1.1.282
   3-Dehydroshikimate + H+ + NADPH ⇌ NADP+ + Shikimate  (cytosol)
   Genes: k141_53_40 or k141_69_44

5. Shikimate kinase, EC 2.7.1.71
   ATP + Shikimate → ADP + H+ + Shikimate 5-phosphate  (cytosol)
   Genes: k141_48_174 or k141_69_44

6. 3-phosphoshikimate 1-carboxyvinyltransferase, EC 2.5.1.19
   Phosphoenolpyruvate + Shikimate 5-phosphate ⇌ 5-O-(1-Carboxyvinyl)-3-phosphoshikimate + Phosphate  (cytosol)
   Genes: k141_16_18 or k141_69_44

7. Chorismate synthase, EC 4.2.3.5
   5-O-(1-Carboxyvinyl)-3-phosphoshikimate → Chorismate + Phosphate  (cytosol)
   Genes: k141_16_17

8. Chorismate mutase, EC 5.4.99.5
   Chorismate → Prephenate  (cytosol)
   Genes: k141_41_373 or k141_41_374

9. Prephenate dehydrogenase, EC 1.3.1.12
   NAD+ + Prephenate → 3-(4-Hydroxyphenyl)pyruvate + CO2 + NADH  (cytosol)
   Genes: k141_16_18 or k141_29_19

10. Tyrosine transaminase, EC 2.6.1.1, 2.6.1.5, 2.6.1.57, 2.6.1.9
   2-Oxoglutarate + L-Tyrosine ⇌ 3-(4-Hydroxyphenyl)pyruvate + L-Glutamate  (cytosol)
   Genes: k141_21_24 or k141_21_40 or k141_43_124 or k141_48_30

11. Phenylalanine transaminase, EC 2.6.1.1, 2.6.1.5, 2.6.1.57, 2.6.1.9
   2-Oxoglutarate + L-Phenylalanine ⇌ L-Glutamate + Phenylpyruvate  (cytosol)
   Genes: k141_21_24 or k141_21_40 or k141_43_124 or k141_48_30

12. Prephenate dehydratase, EC 4.2.1.51, 4.2.1.91
   H+ + Prephenate → CO2 + H2O + Phenylpyruvate  (cytosol)
   Genes: k141_41_373

13. Anthranilate phosphoribosyltransferase, EC 2.4.2.18
   Anthranilate + 5-Phospho-alpha-D-ribose 1-diphosphate → Diphosphate + N-(5-Phospho-D-ribosyl)anthranilate  (cytosol)

14. Phosphoribosylanthranilate isomerase (irreversible), EC 5.3.1.24
   N-(5-Phospho-D-ribosyl)anthranilate → 1-(2-Carboxyphenylamino)-1-deoxy-D-ribulose 5-phosphate  (cytosol)

15. Indole-3-glycerol-phosphate synthase, EC 4.1.1.48
   1-(2-Carboxyphenylamino)-1-deoxy-D-ribulose 5-phosphate + H+ → C'-(3-Indolyl)-glycerol 3-phosphate + CO2 + H2O  (cytosol)

16. Tryptophan synthase (indoleglycerol phosphate), EC 4.2.1.20
   C'-(3-Indolyl)-glycerol 3-phosphate + L-Serine → Glyceraldehyde 3-phosphate + H2O + L-Tryptophan  (cytosol)

17. Tryptophanase (L-tryptophan), EC 4.1.99.1
   H2O + L-Tryptophan ⇌ Indole + Ammonium + Pyruvate  (cytosol)
   Genes: k141_41_180

18. Tryptophan synthase (indole), EC 4.2.1.122, 4.2.1.20
   Indole + L-Serine → H2O + L-Tryptophan  (cytosol)
   Genes: k141_53_68

Subsystem: Tyrosine, Tryptophan, and Phenylalanine Metabolism